1349.244 (emmamglass/Bacterial_Pathogens_GENRE_Database): Streptomycin biosynthesis
Organism: Streptococcus uberis
6 reactions and 11 genes.
The model file names no subsystems; reactions are grouped by the subsystem or pathway that their identifiers have in BiGG, VMH, KEGG or MetaCyc, so a group may be only a fragment of its pathway.
The model names genes by KEGG entries, such as myl:C3E77_01360. These are probably homologs, not this organism's own genes.

1. Hexokinase (rxn34232_c), EC 2.7.1.1, 2.7.1.2
   D-Glucose + ATP <-> D-glucose-6-phosphate + ADP + H+  (cytosol)
   Genes: myl:C3E77_01360 or sub:SUB1298 or upv:EJN92_03410 or bce:BC0441 or dug:HH213_05175 or rgu:A4W93_04245

2. Dttp:Alpha-D-Glucose-1-Phosphate Thymidylyltransferase (rxn33715_c), EC 2.7.7.24
   Glucose-1-phosphate + TTP <-> PPi + dTDPglucose  (cytosol)
   Genes: sub:SUB1121

3. Dtdp-Glucose 4,6-Dehydratase (rxn33182_c), EC 4.2.1.46
   dTDPglucose -> dTDP-4-oxo-6-deoxy-D-glucose + H2O  (cytosol)
   Genes: sub:SUB1119

4. dTDP-4-dehydro-6-deoxy-D-glucose 3,5-epimerase (rxn02000_c), EC 5.1.3.13
   dTDP-4-oxo-6-deoxy-D-glucose <-> dTDP-4-oxo-L-rhamnose  (cytosol)
   Genes: sub:SUB1120

5. Dtdp-4-Dehydrorhamnose Reductase (rxn32259_c), EC 1.1.1.133
   NADPH + H+ + dTDP-4-oxo-L-rhamnose <-> dTDP-rhamnose + NADP  (cytosol)
   Genes: sub:SUB0694

6. Myo-Inositol-1(Or 4)-Monophosphatase (rxn28001_c), EC 3.1.3.25
   Inositol 3-phosphate + H2O -> Phosphate + L-Inositol  (cytosol)
   Genes: sub:SUB0966